Path2Models BMID000000141504: Aflatoxin biosynthesis
Organism: Francisella tularensis subsp. holarctica (strain OSU18)
1 reaction and 4 genes.
The model assigns no subsystems; reactions are grouped by the KEGG pathway of their KEGG reaction, so a group may be only a fragment of its pathway. Arrows are two-way because the pipeline did not curate directions.

- H(+) + malonyl-CoA(5-) + ADP + phosphate ⇌ acetyl-CoA(4-) + ATP + bicarbonate in the intracellular. Acetyl-CoA:carbon-dioxide ligase (ADP-forming) (EC 6.4.1.2), encoded by FTH_0295 or FTH_1281 or FTH_1537 or FTH_1538.